One subsystem of mergedModel (LewisLabUCSD/celegans_reconciliation), a genome-scale metabolic model of Caenorhabditis elegans: 7 reactions and 7 genes.

- CoA -> in the cytosol. coenzyme A demand, encoded by NA. GENE_LIST:
Equation: coa[c] =
- (R)-pantothenate + ATP -> D-4-Phosphopantothenate + H+ + ADP in the cytosol. ATP:pantothenate 4-phosphotransferase, encoded by pnk-1 or pnk-4. GENE_LIST: pnk-4; pnk-1
Equation: [c] : atp + pnto-R = 4ppan + adp + h
- D-4-Phosphopantothenate + L-cysteine + ATP -> N-((R)-4-Phosphopantothenoyl)-L-cysteine + Diphosphate + H+ + AMP in the cytosol. (R)-4-Phosphopantothenate:L-cysteine ligase (ATP-dependent), encoded by Y71H2AM.6. GENE_LIST: Y71H2AM.6
Equation: [c] : 4ppan + atp + cys-L = 4ppcys + amp + h + ppi
- N-((R)-4-Phosphopantothenoyl)-L-cysteine + H+ -> CO2 + Pantetheine 4-phosphate in the cytosol. N-[(R)-4-Phosphopantothenoyl]-L-cysteine carboxy-lyase, encoded by ppcd-1. GENE_LIST: F25H9.6
Equation: [c] : 4ppcys + h = co2 + pan4p
- D-4-Phosphopantothenate + L-cysteine + CTP -> N-((R)-4-Phosphopantothenoyl)-L-cysteine + Diphosphate + H+ + CMP in the cytosol. (R)-4-Phosphopantothenate:L-cysteine ligase (CTP-dependent), encoded by Y71H2AM.6. GENE_LIST: Y71H2AM.6
Equation: [c] : 4ppan + ctp + cys-L = 4ppcys + cmp + h + ppi
- H+ + ATP + Pantetheine 4-phosphate <-> Diphosphate + Dephospho-CoA in the mitochondrion. ATP:pantetheine-4-phosphate adenylyltransferase, encoded by Y65B4A.8. GENE_LIST: Y65B4A.8
Equation: [m] : atp + h + pan4p = dpcoa + ppi
- ATP + Dephospho-CoA -> H+ + ADP + CoA in the mitochondrion. ATP:dephospho-CoA 3-phosphotransferase, encoded by T05G5.5 or Y65B4A.8. GENE_LIST: T05G5.5; Y65B4A.8
Equation: [m] : atp + dpcoa = adp + coa + h

Subsystem: Pantothenate and CoA biosynthesis